Purine and Pyrimidine Biosynthesis in an organism or community that the file does not name
Subsystem of ST32133_grampos_2022gapclosed (jeremymchacon/comets_protocols), a genome-scale metabolic model of an organism or community that the file does not name. It holds 21 reactions and 28 genes.
The model file names no subsystems; reactions are grouped by the subsystem or pathway that their identifiers have in BiGG, VMH, KEGG or MetaCyc, so a group may be only a fragment of its pathway.

1. Adenylosuccinate synthase (ADSS), EC 6.3.4.4
   L-Aspartate + GTP + IMP → N6-(1,2-Dicarboxyethyl)-AMP + GDP + 2 H+ + Phosphate  (cytosol)
   Genes: ST2676251675

2. Adenylsuccinate lyase (ADSL1r), EC 4.3.2.2
   N6-(1,2-Dicarboxyethyl)-AMP ⇌ AMP + Fumarate  (cytosol)
   Genes: ST2676248673

3. Adenylosuccinate lyase (ADSL2r), EC 4.3.2.2
   (S)-2-[5-Amino-1-(5-phospho-D-ribosyl)imidazole-4-carboxamido]succinate ⇌ 5-Amino-1-(5-Phospho-D-ribosyl)imidazole-4-carboxamide + Fumarate  (cytosol)
   Genes: ST2676248673

4. Phosphoribosylaminoimidazolecarboxamide formyltransferase (AICART), EC 2.1.2.3
   10-Formyltetrahydrofolate + 5-Amino-1-(5-Phospho-D-ribosyl)imidazole-4-carboxamide ⇌ 5-Formamido-1-(5-phospho-D-ribosyl)imidazole-4-carboxamide + 5,6,7,8-Tetrahydrofolate  (cytosol)
   Genes: ST2676253058

5. IMP cyclohydrolase (IMPC), EC 3.5.4.10
   H2O + IMP ⇌ 5-Formamido-1-(5-phospho-D-ribosyl)imidazole-4-carboxamide  (cytosol)
   Genes: ST2676253058

6. Phosphoribosylglycinamide formyltransferase (GARFT), EC 2.1.2.2
   10-Formyltetrahydrofolate + N1-(5-Phospho-D-ribosyl)glycinamide ⇌ N2-Formyl-N1-(5-phospho-D-ribosyl)glycinamide + H+ + 5,6,7,8-Tetrahydrofolate  (cytosol)
   Genes: ST2676253057

7. Phosphoribosylformylglycinamidine synthase (PRFGS), EC 6.3.5.3
   ATP + N2-Formyl-N1-(5-phospho-D-ribosyl)glycinamide + L-Glutamine + H2O → ADP + 2-(Formamido)-N1-(5-phospho-D-ribosyl)acetamidine + L-Glutamate + H+ + Phosphate  (cytosol)
   Genes: G_ST2676252214 or (G_ST2676252215 and ST2676252216)

8. Phosphoribosylaminoimidazole synthase (PRAIS), EC 6.3.3.1
   ATP + 2-(Formamido)-N1-(5-phospho-D-ribosyl)acetamidine → ADP + 5-amino-1-(5-phospho-D-ribosyl)imidazole + 2 H+ + Phosphate  (cytosol)
   Genes: ST2676252220

9. Aspartate carbamoyltransferase (ASPCT), EC 2.1.3.2
   L-Aspartate + Carbamoyl phosphate → N-Carbamoyl-L-aspartate + H+ + Phosphate  (cytosol)
   Genes: ST2676249022

10. Dihydroorotase (DHORTS), EC 3.5.2.3
   (S)-Dihydroorotate + H2O ⇌ N-Carbamoyl-L-aspartate + H+  (cytosol)
   Genes: G_ST2676249021 or ST2676253276

11. CTP synthase (glutamine) (CTPS2), EC 6.3.4.2
   ATP + L-Glutamine + H2O + UTP → ADP + CTP + L-Glutamate + 2 H+ + Phosphate  (cytosol)
   Genes: G_ST2676249444 or ST2676254574

12. Dihydoorotic acid dehydrogenase (quinone8) (DHORD2)
   (S)-Dihydroorotate + Ubiquinone-8 → Orotate + Ubiquinol-8  (cytosol)
   Genes: ST2676249017

13. Orotate phosphoribosyltransferase (ORPT), EC 2.4.2.10
   Orotidine 5'-phosphate + Diphosphate ⇌ Orotate + 5-Phospho-alpha-D-ribose 1-diphosphate  (cytosol)
   Genes: ST2676251695

14. Glutamine phosphoribosyldiphosphate amidotransferase (GLUPRT), EC 2.4.2.14
   L-Glutamine + H2O + 5-Phospho-alpha-D-ribose 1-diphosphate → L-Glutamate + Diphosphate + 5-Phospho-beta-D-ribosylamine  (cytosol)
   Genes: G_ST2676249828 or ST2676252219

15. Phosphoribosylglycinamide synthase (PRAGSr), EC 6.3.4.13
   ATP + Glycine + 5-Phospho-beta-D-ribosylamine ⇌ ADP + N1-(5-Phospho-D-ribosyl)glycinamide + H+ + Phosphate  (cytosol)
   Genes: ST2676252202

16. Dihydroorotic acid (menaquinone-8) (DHORD5)
   (S)-Dihydroorotate + Menaquinone 8 → Menaquinol 8 + Orotate  (cytosol)
   Genes: ST2676249017

17. IMP dehydrogenase (IMPD), EC 1.1.1.205
   H2O + IMP + NAD+ → H+ + NADH + Xanthosine 5'-phosphate  (cytosol)
   Genes: G_ST2676248377 or ST2676248670 or ST2676249704 or ST2676253004 or (G_ST2676248996 and ST2676253003 and ST2676253004)

18. GMP synthase (GMPS), EC 6.3.5.2
   ATP + Ammonium + Xanthosine 5'-phosphate → AMP + GMP + 2 H+ + Diphosphate  (cytosol)
   Genes: ST2676256362

19. GMP synthase (GMPS2), EC 6.3.5.2
   ATP + L-Glutamine + H2O + Xanthosine 5'-phosphate → AMP + L-Glutamate + GMP + 2 H+ + Diphosphate  (cytosol)
   Genes: G_ST2676253025 or ST2676256362

20. Orotidine-5'-phosphate decarboxylase (OMPDC), EC 4.1.1.23
   H+ + Orotidine 5'-phosphate → CO2 + UMP  (cytosol)
   Genes: ST2676249016

21. Phosphoribosylaminoimidazolesuccinocarboxamide synthase (PRASCSi), EC 6.3.2.6
   5-amino-1-(5-phospho-D-ribosyl)imidazole-4-carboxylate + L-Aspartate + ATP → (S)-2-[5-Amino-1-(5-phospho-D-ribosyl)imidazole-4-carboxamido]succinate + ADP + H+ + Phosphate  (cytosol)
   Genes: ST2676252205

Genes: ST2676248673, ST2676251675, ST2676253058, ST2676249022, G_ST2676249444, ST2676254574, ST2676249017, G_ST2676249021, ST2676253276, ST2676253057, G_ST2676249828, ST2676252219, ST2676256362, G_ST2676253025, G_ST2676248377, ST2676248670, ST2676249704, ST2676253004, G_ST2676248996, ST2676253003, ST2676249016, ST2676251695, ST2676252202, ST2676252220, ST2676252205, G_ST2676252214, G_ST2676252215, ST2676252216